One subsystem of Path2Models BMID000000140788, a genome-scale metabolic model of Kytococcus sedentarius (strain ATCC 14392 / DSM 20547 / CCM 314 / 541): 18 reactions and 25 genes.
The model assigns no subsystems; reactions are grouped by the KEGG pathway of their KEGG reaction, so a group may be only a fragment of its pathway. Arrows are two-way because the pipeline did not curate directions.

1. Phenylpyruvate:oxygen oxidoreductase (hydroxylating,decarboxylating), EC 1.13.11.27
   CO(2) + (2-hydroxyphenyl)acetate <-> keto-phenylpyruvate + dioxygen  (intracellular)
   Genes: Ksed_10550 or MetaCyc_GI4L_1050_MONOMER

2. trans-cinnamate,NADH:oxygen oxidoreductase (2,3-hydroxylating), EC 1.14.12.19
   H(+) + NADH(2-) + dioxygen + (2E)-3-phenylprop-2-enoate <-> (2E)-3-(cis-5,6-dihydroxycyclohexa-1,3-dien-1-yl)prop-2-enoate + NAD(+)  (intracellular)
   Genes: Ksed_13360

3. 3-phenylpropanoate,NADH:oxygen oxidoreductase (2,3-hydroxylating), EC 1.14.12.19
   H(+) + NADH(2-) + 3-phenylpropionate + dioxygen <-> 3-(cis-5,6-dihydroxycyclohexa-1,3-dienyl)propanoate + NAD(+)  (intracellular)
   Genes: Ksed_13360

4. (S)-3-hydroxyacyl-CoA:NAD+ oxidoreductase, EC 1.1.1.157, 1.1.1.35
   H(+) + NADH(2-) + 3-oxoadipyl-CoA(5-) <-> 3-hydroxyadipyl-CoA + NAD(+)  (intracellular)
   Genes: Ksed_01910 or Ksed_18130 or Ksed_26220 or MetaCyc_GI4L_190_MONOMER or MetaCyc_GI4L_1805_MONOMER or MetaCyc_GI4L_2610_MONOMER

5. (3S)-3-hydroxyacyl-CoA hydro-lyase, EC 4.2.1.17
   H2O + 2,3-didehydroadipoyl-CoA <-> 3-hydroxyadipyl-CoA  (intracellular)
   Genes: Ksed_01520

6. L-phenylalanine:NAD+ oxidoreductase (deaminating), EC 1.4.1.20, 1.4.1.9
   H2O + NAD(+) + L-phenylalanine <-> H(+) + NADH(2-) + NH4(+) + keto-phenylpyruvate  (intracellular)
   Genes: Ksed_02340 or Ksed_09680

7. acetaldehyde:NAD+ oxidoreductase (CoA-acetylating), EC 1.2.1.10
   H(+) + NADH(2-) + acetyl-CoA(4-) <-> CoA + acetaldehyde + NAD(+)  (intracellular)

8. L-Phenylalanine:oxygen oxidoreductase (deaminating), EC 1.4.3.2
   H2O + dioxygen + L-phenylalanine <-> NH4(+) + keto-phenylpyruvate + hydrogen peroxide  (intracellular)
   Genes: Ksed_02340 or Ksed_09680

9. L-Phenylalanine:2-oxoglutarate aminotransferase, EC 2.6.1.1, 2.6.1.24, 2.6.1.42, 2.6.1.5, 2.6.1.57, 2.6.1.58, 2.6.1.60, 2.6.1.7, 2.6.1.9
   2-oxoglutarate + L-phenylalanine <-> keto-phenylpyruvate + L-glutamate  (intracellular)
   Genes: Ksed_02340 or Ksed_09680 or MetaCyc_GI4L_2096_MONOMER or MetaCyc_GI4L_595_MONOMER

10. L-phenylalanine:pyruvate aminotransferase, EC 2.6.1.58
   pyruvate + L-phenylalanine <-> keto-phenylpyruvate + L-alanine zwitterion  (intracellular)
   Genes: Ksed_02340 or Ksed_09680

11. phenylacetyl-CoA:oxygen oxidoreductase (1,2-epoxidizing), EC 1.14.13.149
   H2O + 2-(1,2-epoxy-1,2-dihydrophenyl)acetyl-CoA + NADP(+) <-> H(+) + dioxygen + phenylacetyl-CoA(4-) + NADPH  (intracellular)
   Genes: Ksed_09290 or Ksed_09300 or Ksed_09310 or Ksed_09320 or Ksed_09330 or MetaCyc_GI4L_925_MONOMER

12. Phenylacetate:CoA ligase, EC 6.2.1.-, 6.2.1.30
   diphosphate(3-) + AMP + phenylacetyl-CoA(4-) <-> CoA + ATP + phenylacetate  (intracellular)
   Genes: Ksed_02440

13. N-Benzoylglycine amidohydrolase, EC 3.5.1.32
   benzoate + glycine <-> N-benzoylglycine + H2O  (intracellular)
   Genes: Ksed_23130

14. 2-(1,2-epoxy-1,2-dihydrophenyl)acetyl-CoA isomerase, EC 5.3.3.18
   oxepin-CoA <-> 2-(1,2-epoxy-1,2-dihydrophenyl)acetyl-CoA  (intracellular)
   Genes: Ksed_19430 or MetaCyc_GI4L_1935_MONOMER

15. R02601, EC 4.2.1.-, 4.2.1.80
   H2O + 2-Hydroxy-2,4-pentadienoate <-> 4-hydroxy-2-oxopentanoate  (intracellular)
   Genes: MetaCyc_GI4L_987_MONOMER

16. 2-oxepin-2(3H)-ylideneacetyl-CoA hydrolyase, EC 3.7.1.16
   H2O + oxepin-CoA <-> 3-oxo-5,6-dehydrosuberyl-CoA semialdehyde  (intracellular)

17. 3-oxo-5,6-dehydrosuberyl-CoA semialdehyde:NADP+ oxidoreductase, EC 1.17.1.7
   H2O + 3-oxo-5,6-dehydrosuberyl-CoA semialdehyde + NADP(+) <-> 2 H(+) + 3-oxo-5,6-dehydrosuberyl-CoA + NADPH  (intracellular)

18. R09839
   CoA + 3-oxo-5,6-dehydrosuberyl-CoA <-> acetyl-CoA(4-) + 2,3-didehydroadipoyl-CoA  (intracellular)
   Genes: Ksed_19430

Subsystem: Phenylalanine metabolism